Tyrosine metabolism in Staphylococcus pasteuri SP1
Subsystem of AGORA 1.03 Staphylococcus pasteuri SP1, a genome-scale metabolic model of Staphylococcus pasteuri SP1. It holds 4 reactions and 4 genes.

reaction | equation | compartment | EC | gene rule | PMID
3, 4-Dihydroxyphenylethyleneglycol:NAD+ Oxidoreductase | 3,4-Dihydroxymandelaldehyde + H+ + NADH <-> 3,4-Dihydroxyphenylethyleneglycol + NAD+ | cytosol | 1.1.1.1 | g.208650.CDS.197 | -
prephenate dehydrogenase | NAD+ + Prephenate -> 3-(4-hydroxyphenyl)pyruvate + CO2 + NADH | cytosol | 1.3.1.12 | g.208650.CDS.1974 | -
Tyrosine Transaminase | 2-Oxoglutarate + L-tyrosine <-> 3-(4-hydroxyphenyl)pyruvate + L-glutamate(1-) | cytosol | 2.6.1.1, 2.6.1.5, 2.6.1.57 | g.208650.CDS.55 or (g.208650.CDS.1404 and unknown gene) | -
PrephenateNADP+ oxidoreductase(decarboxylating) | NADP+ + Prephenate -> 3-(4-hydroxyphenyl)pyruvate + CO2 + NADPH | cytosol | 1.3.1.13 | g.208650.CDS.1974 | -

Genes: g.208650.CDS.197, g.208650.CDS.1974, g.208650.CDS.55, g.208650.CDS.1404